One subsystem of 16bestgem Thalassiosira pseudonana, a genome-scale metabolic model of Thalassiosira pseudonana: 9 reactions and 12 genes.

1. CTP: 2-C-Methyl-D-erythritol 4-phosphate cytidylyltransferase
   H+ + 2-C-methyl-D-erythritol 4-phosphate + CTP → 4-(cytidine 5'-diphospho)-2-C-methyl-D-erythritol + diphosphate  (cytosol)
   Genes: THAPSDRAFT_3622

2. 4-diphosphocytidyl-2c-methyl-d-erythritol kinase
   4-(cytidine 5'-diphospho)-2-C-methyl-D-erythritol + ATP → H+ + 2-phospho-4-(cytidine 5'-diphospho)-2-C-methyl-D-erythritol + ADP  (cytosol)
   Genes: THAPSDRAFT_31907

3. 2-Phospho-4-(cytidine 5'-diphospho)-2-C-methyl-D-erythritol
   2-phospho-4-(cytidine 5'-diphospho)-2-C-methyl-D-erythritol → 2-C-methyl-D-erythritol-2,4-cyclodiphosphate + CMP  (cytosol)
   Genes: THAPSDRAFT_10102

4. (E)-4-hydroxy-3-methylbut-2-en-1-yl-diphosphate:oxidized ferredoxin oxidoreductase
   2-C-methyl-D-erythritol-2,4-cyclodiphosphate + 2 a reduced ferredoxin [iron-sulfur] cluster + H+ → (E)-4-hydroxy-3-methylbut-2-en-1-yl diphosphate + 2 an oxidized ferredoxin [iron-sulfur] cluster + H2O  (cytosol)
   Genes: (THAPSDRAFT_29228) or (THAPSDRAFT_270376) or (THAPS_35390 and THAPSDRAFT_30981)

5. isopentenyl-diphosphate:NAD(P)+ oxidoreductase
   (E)-4-hydroxy-3-methylbut-2-en-1-yl diphosphate + 2 a reduced ferredoxin [iron-sulfur] cluster + 2 H+ → 3-methylbut-3-en-1-yl diphosphate + 2 an oxidized ferredoxin [iron-sulfur] cluster + H2O  (cytosol)
   Genes: THAPSDRAFT_270376

6. isopentenyl-dephosphate delta-isomerase-like protein
   3-methylbut-3-en-1-yl diphosphate ⇌ prenyl diphosphate  (cytosol)
   Genes: (THAPSDRAFT_31266) or (THAPSDRAFT_268488 and THAPSDRAFT_31266)

7. dimethyallyl diphosphate:NADP+ oxidoreductase
   (E)-4-hydroxy-3-methylbut-2-en-1-yl diphosphate + 2 a reduced ferredoxin [iron-sulfur] cluster + 2 H+ → prenyl diphosphate + 2 an oxidized ferredoxin [iron-sulfur] cluster + H2O  (cytosol)
   Genes: THAPSDRAFT_270376

8. 1-deoxy-D-xylulose 5-phosphate reductoisomerase
   2-C-methyl-D-erythritol 4-phosphate + NADP+ ⇌ 1-deoxy-D-xylulose 5-phosphate + NADPH + H+  (cytosol)
   Genes: THAPS_10943

9. 1-Deoxy-D-xylulose-5-phosphate pyruvate-lyase (carboxylating)
   H+ + pyruvate + D-glyceraldehyde 3-phosphate → 1-deoxy-D-xylulose 5-phosphate + CO2  (cytosol)
   Genes: (THAPS_270312) or (THAPSDRAFT_21175)

Genes: THAPSDRAFT_31907, THAPSDRAFT_3622, THAPS_10943, THAPS_270312, THAPSDRAFT_21175, THAPSDRAFT_31266, THAPSDRAFT_268488, THAPSDRAFT_270376, THAPSDRAFT_10102, THAPSDRAFT_29228, THAPS_35390, THAPSDRAFT_30981

Subsystem: methylerythritol phosphate pathway II